A KEGG organism pathway
Organism: Aquirufa antheringensis (Prokaryotes > Bacteria > Bacteroidota > Aquirufa)
Derived from the reference map by orthology, which does not show that the pathway is active here.

[Reactions]
2-Carboxy-2,5-dihydro-5-oxofuran-2-acetate => 2-Oxo-2,3-dihydrofuran-5-acetate. 2-Carboxy-2,5-dihydro-5-oxofuran-2-acetate <=> 2-Oxo-2,3-dihydrofuran-5-acetate + CO2 (R03470, EC 4.1.1.44). Catalysed by 4-carboxymuconolactone decarboxylase: G9X63_05005.
epsilon-Caprolactone => 6-Hydroxyhexanoic acid. epsilon-Caprolactone + H2O <=> 6-Hydroxyhexanoic acid (R03751, EC 3.1.1.17). Catalysed by gluconolactonase: G9X63_02300.

Name of this pathway: Degradation of aromatic compounds - Aquirufa antheringensis
KEGG pathway aanh01220
Class: Pathway map
